Sphingolipid metabolism in Lactococcus garvieae 21881
Subsystem of AGORA2 Lactococcus garvieae 21881, a genome-scale metabolic model of Lactococcus garvieae 21881, version 2.01. It holds 3 reactions and 2 genes.
Reactions are grouped by the subsystem they have in other AGORA2 strains.

- N-Acetyl-D-galactosaminyl-1,4-beta-N-acetylneuraminyl-2,3-alpha-D- galactosyl-1,4-beta-D-glucosylceramide + H2O ⇌ N-acetylneuraminate + GA2 in the cytoplasm. N-Acetyl-D-galactosaminyl-(N-acetylneuraminyl)-D-galactosyl-D-glucosylceramide Hydrolase, encoded by LG21881_RS0100105 or LG21881_RS0107305.
- beta-D-Galactosyl-1,4-beta-D-glucosylceramide + N-acetylneuraminate ⇌ alpha-N-acetylneuraminosyl-(2->3)-beta-D-galactosyl-(1->4)-beta-D-glucosylceramide(1-) + H2O in the cytoplasm. (N-Acetylneuraminyl)-D-galactosyl-D-glucosylceramide hydrolase, encoded by LG21881_RS0100105 or LG21881_RS0107305.
- N-acetylneuraminosyl-D-galactosyl-N-acetyl-D-galactosaminyl-(N-acetylneuraminosyl)-D-galactosyl-D-glucosylceramide dianion + H2O → N-acetylneuraminate + ganglioside GM1 in the cytoplasm. Sialidase, Cytosol (Neu2), encoded by LG21881_RS0100105 or LG21881_RS0107305.